Pantothenate and CoA biosynthesis in Thermotoga maritima MSB8
Subsystem of KBase model GCF_000008545.1, a genome-scale metabolic model of Thermotoga maritima MSB8. It holds 11 reactions and 8 genes.
The model file names no subsystems; reactions are grouped by the subsystem or pathway that their identifiers have in BiGG, VMH, KEGG or MetaCyc, so a group may be only a fragment of its pathway.

1. CoA:apo-[acyl-carrier-protein] pantetheinephosphotransferase, EC 2.7.8.-, 2.7.8.7
   CoA + apo-ACP <-> Adenosine 3-5-bisphosphate + ACP  (cytosol)
   Genes: TM0692
   KEGG R01625

2. ATP:pantothenate 4'-phosphotransferase, EC 2.7.1.33
   ATP + PAN <-> ADP + H+ + 4-phosphopantothenate  (cytosol)
   Genes: TM0883
   KEGG R03018

3. (R)-4'-Phosphopantothenate:L-cysteine ligase, EC 6.3.2.5
   CTP + L-Cysteine + 4-phosphopantothenate -> PPi + CMP + 2 H+ + (R)-4'-Phosphopantothenoyl-L-cysteine  (cytosol)
   Genes: TM1687
   KEGG R04231

4. N-[(R)-4'-Phosphopantothenoyl]-L-cysteine carboxy-lyase, EC 4.1.1.36
   H+ + (R)-4'-Phosphopantothenoyl-L-cysteine -> CO2 + Phosphopantetheine  (cytosol)
   Genes: TM1687
   KEGG R03269

5. ATP:pantetheine-4'-phosphate adenylyltransferase, EC 2.7.7.3
   ATP + Phosphopantetheine <-> PPi + Dephospho-CoA  (cytosol)
   Genes: TM0741
   KEGG R03035

6. ATP:dephospho-CoA 3'-phosphotransferase, EC 2.7.1.24
   ATP + Dephospho-CoA -> ADP + CoA + H+  (cytosol)
   Genes: TM1387
   KEGG R00130

7. (R)-4'-Phosphopantothenate:L-cysteine ligase, EC 6.3.2.5, 6.3.2.51
   ATP + L-Cysteine + 4-phosphopantothenate -> PPi + AMP + 2 H+ + (R)-4'-Phosphopantothenoyl-L-cysteine  (cytosol)
   Genes: TM1687
   KEGG R04230

8. (R)-Pantoate:NADP+ 2-oxidoreductase, EC 1.1.1.169
   NADP + Pantoate <-> NADPH + H+ + 2-Dehydropantoate  (cytosol)
   Genes: TM0550
   KEGG R02472

9. 5,10-Methylenetetrahydrofolate:3-methyl-2-oxobutanoate hydroxymethyltransferase, EC 2.1.2.11
   H2O + 3-Methyl-2-oxobutanoate + 5-10-Methylenetetrahydrofolate <-> Tetrahydrofolate + 2-Dehydropantoate  (cytosol)
   Genes: TM1728
   KEGG R01226

10. 2,3-Dihydroxy-3-methylbutanoate:NADP+ oxidoreductase (isomerizing), EC 1.1.1.86
   NADPH + H+ + ALCTT <-> NADP + 2,3-Dihydroxy-isovalerate  (cytosol)
   Genes: TM0550
   KEGG R03051

11. 2,3-Dihydroxy-3-methylbutanoate hydro-lyase, EC 4.2.1.9
   2,3-Dihydroxy-isovalerate -> H2O + 3-Methyl-2-oxobutanoate  (cytosol)
   Genes: TM0551
   KEGG R01209